Anthocyanin biosynthesis in Clostridium sp. MD294
Subsystem of Clostridium_sp__ASF356_SEED_model (gregmedlock/bagm), a genome-scale metabolic model of Clostridium sp. MD294. It holds 6 reactions and 1 gene.
The model file names no subsystems; reactions are grouped by the subsystem or pathway that their identifiers have in BiGG, VMH, KEGG or MetaCyc, so a group may be only a fragment of its pathway.

1. hydroxycinnamoyl CoA anthocyanidin 3 5 diglucoside 5 O glucoside 6 O hydroxycinnamoyltransferase, EC 2.3.1.153
   4-Coumaroyl-CoA + Pelargonin <=> CoA + Pelargonidin 3-O-beta-D-glucoside 5-O-(6-coumaroyl-beta-D-glucoside)  (cytosol_0)
   Genes: fig|97138.36.peg.1413

2. hydroxycinnamoyl CoA anthocyanidin 3 5 diglucoside 5 O glucoside 6 O hydroxycinnamoyltransferase, EC 2.3.1.153
   Caffeoyl-CoA + Cyanin <=> CoA + Cyanidin 3-glucoside 5-caffeoylglucoside  (cytosol_0)
   Genes: fig|97138.36.peg.1413

3. hydroxycinnamoyl CoA anthocyanidin 3 5 diglucoside 5 O glucoside 6 O hydroxycinnamoyltransferase, EC 2.3.1.153
   Caffeoyl-CoA + Delphin <=> CoA + Delphinidin 3-glucoside 5-caffoyl-glucoside  (cytosol_0)
   Genes: fig|97138.36.peg.1413

4. hydroxycinnamoyl CoA anthocyanidin 3 5 diglucoside 5 O glucoside 6 O hydroxycinnamoyltransferase, EC 2.3.1.153
   4-Coumaroyl-CoA + Delphin <=> CoA + Delphinidin 3-O-beta-D-glucoside 5-O-(6-coumaroyl-beta-D-glucoside)  (cytosol_0)
   Genes: fig|97138.36.peg.1413

5. hydroxycinnamoyl CoA anthocyanidin 3 5 diglucoside 5 O glucoside 6 O hydroxycinnamoyltransferase, EC 2.3.1.153
   Caffeoyl-CoA + Pelargonin <=> CoA + Pelargonidin 3-glucoside 5-caffeoylglucoside  (cytosol_0)
   Genes: fig|97138.36.peg.1413

6. hydroxycinnamoyl CoA anthocyanidin 3 5 diglucoside 5 O glucoside 6 O hydroxycinnamoyltransferase, EC 2.3.1.153
   4-Coumaroyl-CoA + Cyanin <=> CoA + Cyanidin 3-O-beta-D-glucoside 5-O-(6-coumaroyl-beta-D-glucoside)  (cytosol_0)
   Genes: fig|97138.36.peg.1413